RPMI_8226 (SysBioChalmers/EnzymeConstrained_humanModels), a genome-scale metabolic model of Homo sapiens: subsystems with one or two reactions

1. HMR_5407, EC 4.2.1.1
   CO2 + H2O <-> carbonate  (extracellular)
   Genes: CA9 or NAE1 or CA13
   Evidence: PMID 10938543, 11493685, 12713833, 12747791, 14640555, 17259996, 17504134, 17826101, 7011879, 7672338
Subsystem: Nitrogen metabolism

1. Stearoyl Coenzyme A 9-Desaturase, EC 1.14.19.1
   H+ + heptadecanoyl-CoA + NADPH + O2 -> (10Z)-heptadecenoyl-CoA + 2 H2O + NADP+  (cytosol)
   Genes: SCD or SCD5
2. Stearoyl Coenzyme A 9-Desaturase, EC 1.14.19.1
   H+ + heptadecanoyl-CoA + NADPH + O2 -> 9-heptadecenoyl-CoA + 2 H2O + NADP+  (cytosol)
   Genes: SCD or SCD5
Subsystem: Fatty acid desaturation (odd-chain)

1. Dihydrolipoyl Dehydrogenase, EC 1.8.1.4
   H+ + lipoic acid + NADH <-> dihydrolipoate + NAD+  (cytosol)
   Genes: DLD
Subsystem: Lipoic acid metabolism

1. HMR 3056
   10 CoA + 10 H2O + 10 NAD+ + 10 O2 + tricosanoyl-CoA -> 10 acetyl-CoA + 10 H+ + 10 H2O2 + 10 NADH + propanoyl-CoA  (peroxisome)
   Evidence: PMID 16756494
Subsystem: Beta oxidation of odd-chain fatty acids (peroxisomal)

1. HMR_1987, EC 1.14.99.-
   17alpha-hydroxyprogesterone + NADPH + O2 <-> 4-androstene-3,17-dione + acetate + H2O + NADP+  (endoplasmic reticulum)
   Genes: BCO2
   Evidence: PMID 7578007, 10049998
Subsystem: Glucocorticoid biosynthesis

1. Protoporphyrinogen Oxidase, Mitochondrial, EC 1.3.3.4
   3 O2 + 2 protoporphyrinogen IX -> 6 H2O + 2 protoporphyrin  (mitochondria)
   Genes: PPOX
   Evidence: PMID 8771201
2. Ferrochelatase, Mitochondrial, EC 4.99.1.1
   Fe2+ + protoporphyrin -> 2 H+ + heme  (mitochondria)
   Genes: FECH
   Evidence: PMID 7983009
Subsystem: Heme synthesis

1. Heme Oxygenase 1, EC 1.14.99.3
   5 H+ + heme + 3 NADPH + 3 O2 -> biliverdin + CO + Fe2+ + 3 H2O + 3 NADP+  (cytosol)
   Genes: HMOX1 or HMOX2
   Evidence: PMID 16356137
2. UDP-Glucuronosyltransferase 1-10 Precursor, Cytosol
   bilirubin + UDP-glucuronate <-> bilirubin-monoglucuronoside + UDP  (cytosol)
   Evidence: PMID 21749716
Subsystem: Heme degradation

1. Phenylalanine Transaminase, Mitochondrial, EC 2.6.1.58
   AKG + phenylalanine <-> glutamate + phenylpyruvate  (mitochondria)
   Genes: GOT2
Subsystem: Phenylalanine metabolism

1. Phosphopantothenate-Cysteine Ligase, EC 3.1.3.4
   ATP + cysteine + D-4-phosphopantothenate -> (R)-4-phosphopantothenoyl-cysteine + AMP + H+ + PPi  (cytosol)
   Genes: PPCS
Subsystem: CoA synthesis